One subsystem of AGORA2 Escherichia coli EC4422, a genome-scale metabolic model of Escherichia coli EC4422, version 2.01: 18 reactions and 32 genes.

- 2-Hydroxybutyrate + Nicotinamide adenine dinucleotide ⇌ 2-Oxobutanoate + proton + Nicotinamide adenine dinucleotide - reduced in the cytosol. 2-Hydroxybutyrate:NAD+ Oxidoreductase (EC 1.1.1.27), encoded by ECEC4422_RS03455.
- 2-Oxobutanoate + Coenzyme A → Formate + Propanoyl-CoA in the cytosol. 2-Oxobutanoate formate lyase (EC 2.3.1.54), encoded by (ECEC4422_RS01610 or ECEC4422_RS05870) or ECEC4422_RS05870.
- Water + Oxaloacetate + Propanoyl-CoA → 2-methylcitrate(3-) + Coenzyme A + proton in the cytosol. 2-Methylcitrate Synthase (EC 2.3.3.5), encoded by (ECEC4422_RS21670 or WP_001285914.1) or ECEC4422_RS01340.
- 2-methylcitrate(3-) → (Z)-but-2-ene-1,2,3-tricarboxylate + Water in the cytosol. 2-methylcitrate dehydratase (EC 4.2.1.79), encoded by WP_001275870.1 or ECEC4422_RS21665.
- (Z)-but-2-ene-1,2,3-tricarboxylate + Water → (2S,3R)-3-hydroxybutane-1,2,3-tricarboxylate in the cytosol. 2-methylisocitrate dehydratase (EC 4.2.1.99), no gene assigned.
- (2S,3R)-3-hydroxybutane-1,2,3-tricarboxylate ⇌ Pyruvate + Succinate in the cytosol. methylisocitrate lyase (EC 4.1.3.30), encoded by ECEC4422_RS21675 or WP_000052201.1.
- Malonyl-CoA + Pyruvate ⇌ Acetyl-CoA + Oxaloacetate in the cytosol. Malonyl CoA pyruvate carboxytransferase, encoded by ECEC4422_RS00160.
- (S)-methylmalonyl-CoA(5-) + Pyruvate ⇌ Oxaloacetate + Propanoyl-CoA in the cytosol. S 2 Methyl 3 oxopropanoyl CoA pyruvate carboxyltransferase, encoded by ECEC4422_RS00160.
- choloyl-CoA(4-) + Propanoyl-CoA ⇌ 3alpha,7alpha,12alpha-trihydroxy-24-oxo-5beta-cholestan-26-oyl-CoA(4-) + Coenzyme A in the cytosol. Propanoyl-CoA:acetyl-CoA C-acyltransferase, encoded by WP_001301800.1 or ECEC4422_RS21625.
- hydrogenphosphate + Propanoyl-CoA → Coenzyme A + Propanoyl phosphate in the cytosol. Phosphate acetyltransferase (EC 2.3.1.8), encoded by WP_000086716.1 or WP_000582946.1 or ECEC4422_RS09675.
- ADP + Propanoyl phosphate ⇌ ATP + Propionate in the cytosol. Propionate kinase (EC 2.7.2.1), encoded by (ECEC4422_RS05865 or WP_000095707.1 or ECEC4422_RS09680) or (WP_001301837.1 or ECEC4422_RS05865) or (WP_001301837.1 or ECEC4422_RS05865).
- ATP + Coenzyme A + Propionate → ADP + hydrogenphosphate + Propanoyl-CoA in the cytosol. Acetate Coenzyme A Ligase (ADP-Forming) (EC 6.2.1.13), encoded by (WP_000010271.1 or ECEC4422_RS21660) and (ECEC4422_RS01025 or WP_000078217.1).
- ATP + Coenzyme A + Propionate → AMP + Propanoyl-CoA + Diphosphate in the cytosol. Acetyl Coenzyme A Synthase (Propionate) (EC 6.2.1.17), encoded by WP_000010271.1 or ECEC4422_RS21660.
- 3-hydroxypropionate + Nicotinamide adenine dinucleotide ⇌ proton + 3-oxopropanoate + Nicotinamide adenine dinucleotide - reduced in the cytosol. 3-Hydroxypropionate Dehydrogenase (EC 1.1.1.59), encoded by ECEC4422_RS14005.
- Coenzyme A + 3-oxopropanoate + Nicotinamide adenine dinucleotide phosphate ⇌ proton + Malonyl-CoA + Nicotinamide adenine dinucleotide phosphate - reduced in the cytosol. 3-Oxopropanoate:NADP+ oxidoreductase (decarboxylating, CoA-acetylating), encoded by ECEC4422_RS04465 or WP_000799956.1.
- Acetoacetate + ATP + Coenzyme A → Acetoacetyl-CoA + AMP + Diphosphate in the cytosol. Acetoacetyl Coenzyme A:Acetate Coa-Transferase (EC 6.2.1.16), encoded by (ECEC4422_RS12585 or WP_000954308.1) and unknown gene.
- ATP + proton + Isobutyrate, 2-Methylpropanoate ⇌ 2-Methylpropanoyl phosphate + ADP in the cytosol. ATP:branched-chain-fatty-acid 1-phosphotransferase, encoded by WP_001290322.1.
- Succinyl-CoA ⇌ (R)-methylmalonyl-CoA(5-) in the cytosol. Methylmalonyl-CoA mutase (EC 5.4.99.2), encoded by WP_000064252.1 or ECEC4422_RS06825.

Subsystem: Propanoate metabolism